Purine synthesis in Escherichia coli 6 0172
Subsystem of AGORA2 Escherichia coli 6 0172, a genome-scale metabolic model of Escherichia coli 6 0172, version 2.01. It holds 13 reactions and 13 genes.

1. adenylsuccinate lyase (ADSL1r), EC 4.3.2.2
   N6-(1,2-Dicarboxyethyl)-AMP <-> AMP + Fumarate  (cytosol)
   Genes: (BC30_RS16760 or WP_000423729.1) or (WP_000423729.1 or BC30_RS16760)
   Rhea 16856; KEGG R01083; MetaNetX MNXR95493

2. adenylosuccinate lyase (ADSL2r), EC 4.3.2.2
   (S)-2-[5-Amino-1-(5-phospho-D-ribosyl)imidazole-4-carboxamido]succinate <-> 5-Amino-1-(5-Phospho-D-ribosyl)imidazole-4-carboxamide + Fumarate  (cytosol)
   Genes: (WP_000423729.1 or BC30_RS16760) or (WP_000423729.1 or BC30_RS16760)
   MetaNetX MNXR95494

3. Phosphoribosylaminoimidazolecarboxamide Formyltransferase (AICART), EC 2.1.2.3
   10-Formyltetrahydrofolate + 5-Amino-1-(5-Phospho-D-ribosyl)imidazole-4-carboxamide <-> 5-Formamido-1-(5-phospho-D-ribosyl)imidazole-4-carboxamide + 5,6,7,8-Tetrahydrofolate  (cytosol)
   Genes: 1005455.3.5088_12.peg
   Rhea 22195; KEGG R04560; MetaNetX MNXR95639

4. IMP Cyclohydrolase (IMPC), EC 2.1.2.3, 3.5.4.10
   Water + IMP <-> 5-Formamido-1-(5-phospho-D-ribosyl)imidazole-4-carboxamide  (cytosol)
   Genes: 1005455.3.5088_12.peg
   Rhea 18448; KEGG R01127; MetaNetX MNXR100783

5. Glutamine Phosphoribosyldiphosphate Amidotransferase (GLUPRT), EC 2.4.2.14
   L-glutamine + Water + 5-Phospho-alpha-D-ribose 1-diphosphate -> L-glutamate + Diphosphate + 5-Phospho-beta-D-ribosylamine  (cytosol)
   Genes: 1005455.3.3171.peg
   Rhea 14908; KEGG R01072; MetaNetX MNXR100287

6. phosphoribosylglycinamide synthetase (PRAGS), EC 6.3.4.13
   ATP + Glycine + 5-Phospho-beta-D-ribosylamine -> ADP + N1-(5-Phospho-D-ribosyl)glycinamide + proton + hydrogenphosphate  (cytosol)
   Genes: 1005455.3.5087.peg
   MetaNetX MNXR69784

7. phosphoribosylglycinamide formyltransferase, irreversible (GARFTi), EC 2.1.2.2
   10-Formyltetrahydrofolate + N1-(5-Phospho-D-ribosyl)glycinamide -> N2-Formyl-N1-(5-phospho-D-ribosyl)glycinamide + proton + 5,6,7,8-Tetrahydrofolate  (cytosol)
   Genes: 1005455.3.3440_3.peg
   MetaNetX MNXR2551

8. Phosphoribosylformylglycinamidine Synthase (PRFGS), EC 6.3.5.3
   ATP + N2-Formyl-N1-(5-phospho-D-ribosyl)glycinamide + L-glutamine + Water -> ADP + 2-(Formamido)-N1-(5-phospho-D-ribosyl)acetamidine + L-glutamate + proton + hydrogenphosphate  (cytosol)
   Genes: 1005455.3.3506_5_6.peg or 1005455.3.3506_5_6.peg
   MetaNetX MNXR103165

9. phosphoribosylaminoimidazole synthase (PRAIS), EC 6.3.3.1
   ATP + 2-(Formamido)-N1-(5-phospho-D-ribosyl)acetamidine -> ADP + 5-amino-1-(5-phospho-D-ribosyl)imidazole + 2 proton + hydrogenphosphate  (cytosol)
   Genes: 1005455.3.3439_8.peg
   MetaNetX MNXR103157

10. Phosphoribosylaminoimidazole carboxylase (AIRC4), EC 4.1.1.21
   5-amino-1-(5-phospho-D-ribosyl)imidazole + ATP + Bicarbonate -> 5-amino-1-(5-phospho-D-ribosyl)imidazole-4-carboxylate + ADP + proton + hydrogenphosphate  (cytosol)
   Genes: 1005455.3.730_15.peg
   MetaNetX MNXR79878

11. phosphoribosylaminoimidazolesuccinocarboxamide synthase (PRASCSi), EC 6.3.2.6
   5-amino-1-(5-phospho-D-ribosyl)imidazole-4-carboxylate + L-aspartate + ATP -> (S)-2-[5-Amino-1-(5-phospho-D-ribosyl)imidazole-4-carboxamido]succinate + ADP + proton + hydrogenphosphate  (cytosol)
   Genes: 1005455.3.3415_10.peg
   MetaNetX MNXR103158

12. GAR transformylase-T (GART), EC 2.1.2.-
   ATP + Formate + N1-(5-Phospho-D-ribosyl)glycinamide -> ADP + N2-Formyl-N1-(5-phospho-D-ribosyl)glycinamide + proton + hydrogenphosphate  (cytosol)
   Genes: BC30_RS12630 or WP_000173471.1
   MetaNetX MNXR2552

13. Insosine Kinase (INSK), EC 2.7.1.73
   ATP + Inosine -> ADP + proton + IMP  (cytosol)
   Genes: BC30_RS21495
   Rhea 21143; KEGG R01131; MetaNetX MNXR100845